Cardiolipin Biosynthesis CL(a-13:0/i-14:0/15:0/i-15:0) (PW522634)

Organism: Mus musculus
Category: Metabolic
Propagated by homology from PW396898

Description
Cardiolipin (CL) is an important component of the inner mitochondrial membrane where it constitutes about 20% of the total lipid composition. It is essential for the optimal function of numerous enzymes that are involved in mitochondrial energy metabolism (Wikipedia). Cardiolipin biosynthesis occurs mainly in the mitochondria, but there also exists an alternative synthesis route for CDP-diacylglycerol that takes place in the endoplasmic reticulum. This second route may supplement this pathway. All membrane-localized enzymes are coloured dark green in the image. First, dihydroxyacetone phosphate (or glycerone phosphate) from glycolysis is used by the cytosolic enzyme glycerol-3-phosphate dehydrogenase [NAD(+)] to synthesize sn-glycerol 3-phosphate. Second, the mitochondrial outer membrane enzyme glycerol-3-phosphate acyltransferase esterifies an acyl-group to the sn-1 position of sn-glycerol 3-phosphate to form 1-acyl-sn-glycerol 3-phosphate (lysophosphatidic acid or LPA). Third, the enzyme 1-acyl-sn-glycerol-3-phosphate acyltransferase converts LPA into phosphatidic acid (PA or 1,2-diacyl-sn-glycerol 3-phosphate) by esterifying an acyl-group to the sn-2 position of the glycerol backbone. PA is then transferred to the inner mitochondrial membrane to continue cardiolipin synthesis. Fourth, magnesium-dependent phosphatidate cytidylyltransferase catalyzes the conversion of PA into CDP-diacylglycerol. Fifth, CDP-diacylglycerol--glycerol-3-phosphate 3-phosphatidyltransferase synthesizes phosphatidylglycerophosphate (PGP). Sixth, phosphatidylglycerophosphatase and protein-tyrosine phosphatase dephosphorylates PGP to form phosphatidylglycerol (PG). Last, cardiolipin synthase catalyzes the synthesis of cardiolipin by transferring a phosphatidyl group from a second CDP-diacylglycerol to PG. It requires a divalent metal cation cofactor.

Reactions among these elements
1. Dihydroxyacetone phosphate + NADH => Glycerol 3-phosphate + NAD; enzyme: Glycerol-3-phosphate dehydrogenase [NAD(+)], cytoplasmic (Gpd1)
2. Anteisotridecanoyl-CoA + Glycerol 3-phosphate => Coenzyme A + LysoPA(a-13:0/0:0); enzyme: Glycerol-3-phosphate acyltransferase
3. LysoPA(a-13:0/0:0) + Isotetradecanoyl-CoA => PA(a-13:0/i-14:0) + Coenzyme A; enzyme: 1-Acyl-sn-glycerol-3-phosphate acyltransferase epsilon
4. Cytidine triphosphate + PA(a-13:0/i-14:0) => Pyrophosphate + CDP-DG(a-13:0/i-14:0); enzyme: Phosphatidate cytidylyltransferase 2
5. CDP-DG(a-13:0/i-14:0) + Glycerol 3-phosphate => PGP(a-13:0/i-14:0) + Cytidine monophosphate; enzyme: CDP-diacylglycerol--glycerol-3-phosphate 3-phosphatidyltransferase, mitochondrial

Proteins
Glycerol-3-phosphate dehydrogenase [NAD(+)], cytoplasmic (Gpd1, P13707); Glycerol-3-phosphate dehydrogenase [NAD(+)], cytoplasmic (Gpd1, Q5DTS5); 1-Acyl-sn-glycerol-3-phosphate acyltransferase epsilon (Agpat5, Q9D1E8); 1-acyl-sn-glycerol-3-phosphate acyltransferase epsilon (Agpat5, Q8CGN6); Phosphatidate cytidylyltransferase 2 (Cds2, Q99L43); Phosphatidate cytidylyltransferase 2 (Cds2, Q6NSU1); CDP-diacylglycerol--glycerol-3-phosphate 3-phosphatidyltransferase, mitochondrial (Pgs1, Q8BHF7); CDP-diacylglycerol--glycerol-3-phosphate 3-phosphatidyltransferase, mitochondrial (Pgs1, Q8R4R7); Phosphatidylglycerophosphatase and protein-tyrosine phosphatase 1 (Ptpmt1, Q66GT5); Phosphatidylglycerophosphatase and protein-tyrosine phosphatase 1 (Ptpmt1, Q9D622); Glycerol-3-phosphate acyltransferase; Cardiolipin synthase

Genes in the diagram
Gpam, Crls1

Metabolites
Anteisotridecanoyl-CoA; CDP-DG(a-13:0/i-14:0); Coenzyme A; Cytidine monophosphate; Cytidine triphosphate; Dihydroxyacetone phosphate; Glycerol 3-phosphate; Hydrogen Ion; Isotetradecanoyl-CoA; LysoPA(a-13:0/0:0); NAD; NADH; PA(a-13:0/i-14:0); PG(16:0/16:0); PGP(a-13:0/i-14:0); Phosphate; Pyrophosphate; Water